# Carbon metabolism - Paenibacillus nuruki
KEGG pathway pnk01200
Organism: Paenibacillus nuruki (Prokaryotes > Bacteria > Bacilli > Paenibacillus)
Projected from a reference pathway through KEGG orthologs, so not all of it need apply to this organism.
Class: Pathway map

Carbon metabolism is the most basic aspect of life. This map presents an overall view of central carbon metabolism, where the number of carbons is shown for each compound denoted by a circle, excluding a cofactor (CoA, CoM, THF, or THMPT) that is replaced by an asterisk. The map contains carbon utilization pathways of glycolysis (map00010), pentose phosphate pathway (map00030), and citrate cycle (map00020), and six known carbon fixation pathways (map00710 and map00720) as well as some pathways of methane metabolism (map00680). The six carbon fixation pathways are: (1) reductive pentose phosphate cycle (Calvin cycle) in plants and cyanobacteria that perform oxygenic photosynthesis, (2) reductive citrate cycle in photosynthetic green sulfur bacteria and some chemolithoautotrophs, (3) 3-hydroxypropionate bi-cycle in photosynthetic green nonsulfur bacteria, two variants of 4-hydroxybutyrate pathways in Crenarchaeota called (4) hydroxypropionate-hydroxybutyrate cycle and (5) dicarboxylate-hydroxybutyrate cycle, and (6) reductive acetyl-CoA pathway in methanogenic bacteria.

Pentose phosphate pathway (Pentose phosphate cycle) (module M00004, complete in this genome):
Step 1: beta-D-Glucose 6-phosphate => D-Glucono-1,5-lactone 6-phosphate. beta-D-Glucose 6-phosphate + NADP+ <=> D-Glucono-1,5-lactone 6-phosphate + NADPH + H+ (R02736, EC 1.1.1.363, 1.1.1.49). Catalysed by glucose-6-phosphate 1-dehydrogenase: zwf (AASFL403_00860), zwf (AASFL403_17125). Alternatively: beta-D-Glucose 6-phosphate + NAD+ <=> D-Glucono-1,5-lactone 6-phosphate + NADH + H+ (R10907, EC 1.1.1.363). Catalysed by glucose-6-phosphate 1-dehydrogenase: zwf.
Step 2: D-Glucono-1,5-lactone 6-phosphate => 6-Phospho-D-gluconate. D-Glucono-1,5-lactone 6-phosphate + H2O <=> 6-Phospho-D-gluconate (R02035, EC 3.1.1.31). Catalysed by 6-phosphogluconolactonase: AASFL403_09595, AASFL403_16990.
Step 3: 6-Phospho-D-gluconate => D-Ribulose 5-phosphate. 6-Phospho-D-gluconate + NADP+ <=> D-Ribulose 5-phosphate + CO2 + NADPH + H+ (R01528, EC 1.1.1.44). Catalysed by 6-phosphogluconate dehydrogenase: gndA (AASFL403_04005), gnd (AASFL403_17120). Alternatively: 6-Phospho-D-gluconate + NAD+ <=> D-Ribulose 5-phosphate + CO2 + NADH + H+ (R10221, EC 1.1.1.343). Catalysed by 6-phosphogluconate dehydrogenase: gndA, gnd.
Step 4: D-Ribulose 5-phosphate <=> D-Xylulose 5-phosphate (R01529, EC 5.1.3.1). Catalysed by ribulose-phosphate 3-epimerase: rpe (AASFL403_04230).
Step 5: From the product of step 3: D-Ribulose 5-phosphate <=> D-Ribose 5-phosphate. D-Ribose 5-phosphate <=> D-Ribulose 5-phosphate (R01056, EC 5.3.1.6). Catalysed by ribose 5-phosphate isomerase A: rpiA (AASFL403_10610).
Step 6: D-Ribose 5-phosphate + D-Xylulose 5-phosphate <=> Sedoheptulose 7-phosphate + D-Glyceraldehyde 3-phosphate. Sedoheptulose 7-phosphate + D-Glyceraldehyde 3-phosphate <=> D-Ribose 5-phosphate + D-Xylulose 5-phosphate (R01641, EC 2.2.1.1). Catalysed by transketolase: tkt (AASFL403_13255).
Step 7: Sedoheptulose 7-phosphate + D-Glyceraldehyde 3-phosphate <=> D-Erythrose 4-phosphate + D-Fructose 6-phosphate (R08575, EC 2.2.1.2). Catalysed by transaldolase: fsa (AASFL403_10655).
Step 8: D-Erythrose 4-phosphate + D-Xylulose 5-phosphate <=> D-Fructose 6-phosphate + D-Glyceraldehyde 3-phosphate. D-Fructose 6-phosphate + D-Glyceraldehyde 3-phosphate <=> D-Erythrose 4-phosphate + D-Xylulose 5-phosphate (R01067, EC 2.2.1.1). Catalysed by transketolase: tkt.
Step 9: D-Fructose 6-phosphate <=> alpha-D-Glucose 6-phosphate. alpha-D-Glucose 6-phosphate <=> D-Fructose 6-phosphate (R13199, EC 5.3.1.9). Catalysed by glucose-6-phosphate isomerase: AASFL403_13240.
Step 10: alpha-D-Glucose 6-phosphate <=> beta-D-Glucose 6-phosphate (R02739, EC 5.3.1.9). Catalysed by glucose-6-phosphate isomerase: AASFL403_13240.

Glycolysis (Embden-Meyerhof pathway), glucose => pyruvate (module M00001, complete in this genome):
Step 1: alpha-D-Glucose => alpha-D-Glucose 6-phosphate. ATP + alpha-D-Glucose <=> ADP + alpha-D-Glucose 6-phosphate (R01786, EC 2.7.1.2). Catalysed by glucokinase: AASFL403_16810, AASFL403_18220.
Step 2: alpha-D-Glucose 6-phosphate <=> D-Fructose 6-phosphate. Reaction R13199 (AASFL403_13240), as in step 9 of module M00004.
Step 3: D-Fructose 6-phosphate => D-Fructose 1,6-bisphosphate. ATP + D-Fructose 6-phosphate <=> ADP + D-Fructose 1,6-bisphosphate (R00756, EC 2.7.1.11). Catalysed by 6-phosphofructokinase 1: pfkA (AASFL403_11160).
Step 4: D-Fructose 1,6-bisphosphate <=> Glycerone phosphate + D-Glyceraldehyde 3-phosphate (R01068, EC 4.1.2.13). Catalysed by fructose-bisphosphate aldolase, class II: fba (AASFL403_18435), AASFL403_19240.
Step 5: Glycerone phosphate <=> D-Glyceraldehyde 3-phosphate. D-Glyceraldehyde 3-phosphate <=> Glycerone phosphate (R01015, EC 5.3.1.1). Catalysed by triosephosphate isomerase (TIM): tpiA (AASFL403_18155).
Step 6: D-Glyceraldehyde 3-phosphate <=> 3-Phospho-D-glyceroyl phosphate. D-Glyceraldehyde 3-phosphate + Orthophosphate + NAD+ <=> 3-Phospho-D-glyceroyl phosphate + NADH + H+ (R01061, EC 1.2.1.12). Catalysed by glyceraldehyde 3-phosphate dehydrogenase (phosphorylating): gap (AASFL403_18165).
Step 7: 3-Phospho-D-glyceroyl phosphate <=> 3-Phospho-D-glycerate. ATP + 3-Phospho-D-glycerate <=> ADP + 3-Phospho-D-glyceroyl phosphate (R01512, EC 2.7.2.3). Catalysed by phosphoglycerate kinase: AASFL403_18160.
Step 8: 3-Phospho-D-glycerate <=> 2-Phospho-D-glycerate. 2-Phospho-D-glycerate <=> 3-Phospho-D-glycerate (R01518, EC 5.4.2.11, 5.4.2.12). Catalysed by 2,3-bisphosphoglycerate-dependent phosphoglycerate mutase: AASFL403_15035, gpmA (AASFL403_20570); 2,3-bisphosphoglycerate-independent phosphoglycerate mutase: gpmI (AASFL403_18150); 2,3-bisphosphoglycerate-dependent phosphoglycerate mutase: AASFL403_01405.
Step 9: 2-Phospho-D-glycerate <=> Phosphoenolpyruvate. 2-Phospho-D-glycerate <=> Phosphoenolpyruvate + H2O (R00658, EC 4.2.1.11). Catalysed by enolase 1/2/3: eno (AASFL403_18145).
Step 10: Phosphoenolpyruvate => Pyruvate. ATP + Pyruvate <=> ADP + Phosphoenolpyruvate (R00200, EC 2.7.1.40). Catalysed by pyruvate kinase: pyk (AASFL403_11605), pyk (AASFL403_17850).

Citrate cycle (TCA cycle, Krebs cycle) (module M00009, complete in this genome):
Step 1: Acetyl-CoA + Oxaloacetate <=> Citrate. Citrate + CoA <=> Acetyl-CoA + H2O + Oxaloacetate (R00351, EC 2.3.3.5). Catalysed by 2-methylcitrate synthase: AASFL403_11585.
Step 2: Citrate => Isocitrate. Citrate <=> cis-Aconitate + H2O (R01325, EC 4.2.1.3). Catalysed by aconitate hydratase A / 2-methylisocitrate dehydratase: acnA (AASFL403_16250). Then: Isocitrate <=> cis-Aconitate + H2O (R01900, EC 4.2.1.3). Catalysed by aconitate hydratase A / 2-methylisocitrate dehydratase: acnA. Alternatively: Citrate <=> Isocitrate (R01324, EC 4.2.1.3). Catalysed by aconitate hydratase A / 2-methylisocitrate dehydratase: acnA.
Step 3: Isocitrate => 2-Oxoglutarate. Isocitrate + NADP+ <=> Oxalosuccinate + NADPH + H+ (R01899, EC 1.1.1.42). Catalysed by isocitrate dehydrogenase: icd (AASFL403_11580). Then: Oxalosuccinate <=> 2-Oxoglutarate + CO2 (R00268, EC 1.1.1.42). Catalysed by isocitrate dehydrogenase: icd. Alternatively: Isocitrate + NADP+ <=> 2-Oxoglutarate + CO2 + NADPH + H+ (R00267, EC 1.1.1.42). Catalysed by isocitrate dehydrogenase: icd.
Step 4: 2-Oxoglutarate + Enzyme N6-(lipoyl)lysine => [Dihydrolipoyllysine-residue succinyltransferase] S-succinyldihydrolipoyllysine. 2-Oxoglutarate + Thiamin diphosphate <=> 3-Carboxy-1-hydroxypropyl-ThPP + CO2 (R00621, EC 1.2.4.2). Catalysed by 2-oxoglutarate dehydrogenase E1 component: AASFL403_09540. Then: 3-Carboxy-1-hydroxypropyl-ThPP + Enzyme N6-(lipoyl)lysine <=> [Dihydrolipoyllysine-residue succinyltransferase] S-succinyldihydrolipoyllysine + Thiamin diphosphate (R03316, EC 1.2.4.2). Catalysed by 2-oxoglutarate dehydrogenase E1 component: AASFL403_09540. Alternatively: 2-Oxoglutarate + Enzyme N6-(lipoyl)lysine <=> [Dihydrolipoyllysine-residue succinyltransferase] S-succinyldihydrolipoyllysine + CO2 (R01700, EC 1.2.4.2). Catalysed by 2-oxoglutarate dehydrogenase E1 component: AASFL403_09540.
Step 5: [Dihydrolipoyllysine-residue succinyltransferase] S-succinyldihydrolipoyllysine => Succinyl-CoA + Enzyme N6-(dihydrolipoyl)lysine. Succinyl-CoA + Enzyme N6-(dihydrolipoyl)lysine <=> CoA + [Dihydrolipoyllysine-residue succinyltransferase] S-succinyldihydrolipoyllysine (R02570, EC 2.3.1.61). Catalysed by 2-oxoglutarate dehydrogenase E2 component (dihydrolipoamide succinyltransferase): odhB (AASFL403_09535).
Step 6: Enzyme N6-(dihydrolipoyl)lysine => Enzyme N6-(lipoyl)lysine. Enzyme N6-(dihydrolipoyl)lysine + NAD+ <=> Enzyme N6-(lipoyl)lysine + NADH + H+ (R07618, EC 1.8.1.4). Catalysed by dihydrolipoyl dehydrogenase: lpdA (AASFL403_04675), lpdA (AASFL403_06245).
Step 7: Succinyl-CoA <=> Succinate. ATP + Succinate + CoA <=> ADP + Orthophosphate + Succinyl-CoA (R00405, EC 6.2.1.5). Catalysed by succinyl-CoA synthetase alpha subunit: sucD (AASFL403_10220); succinyl-CoA synthetase beta subunit: sucC (AASFL403_10225).
Step 8: Succinate <=> Fumarate. Quinone + Succinate <=> Hydroquinone + Fumarate (R02164, EC 1.3.5.1). Catalysed by succinate dehydrogenase flavoprotein subunit: sdhA (AASFL403_01215); succinate dehydrogenase iron-sulfur subunit: sdhB (AASFL403_01220); succinate dehydrogenase cytochrome b subunit: AASFL403_01210.
Step 9: Fumarate <=> (S)-Malate. (S)-Malate <=> Fumarate + H2O (R01082, EC 4.2.1.2). Catalysed by fumarate hydratase, class II: fumC (AASFL403_10640).
Step 10: (S)-Malate => Oxaloacetate. (S)-Malate + NAD+ <=> Oxaloacetate + NADH + H+ (R00342, EC 1.1.1.37). Catalysed by malate dehydrogenase: mdh (AASFL403_11575). Alternatively: (S)-Malate + Quinone <=> Oxaloacetate + Hydroquinone (R00361, EC 1.1.5.4). Catalysed by malate dehydrogenase (quinone): AASFL403_19205.

Formaldehyde assimilation, ribulose monophosphate pathway (module M00345, complete in this genome):
Step 1: D-Ribulose 5-phosphate + Formaldehyde <=> D-arabino-Hex-3-ulose 6-phosphate (R05338, EC 4.1.2.43). Catalysed by 3-hexulose-6-phosphate synthase: hxlA (AASFL403_04320), AASFL403_15745.
Step 2: D-arabino-Hex-3-ulose 6-phosphate <=> D-Fructose 6-phosphate (R05339, EC 5.3.1.27). Catalysed by 6-phospho-3-hexuloisomerase: AASFL403_04315, AASFL403_15740.
Step 3: D-Fructose 6-phosphate => D-Fructose 1,6-bisphosphate. Reaction R00756 (pfkA), as in step 3 of module M00001.
Step 4: D-Fructose 1,6-bisphosphate <=> D-Glyceraldehyde 3-phosphate. Reaction R01068 (fba, AASFL403_19240), as in step 4 of module M00001.

Glycine cleavage system (module M00621, complete in this genome):
Step 1: Glycine + Lipoylprotein <=> [Protein]-S8-aminomethyldihydrolipoyllysine + CO2 (R03425, EC 1.4.4.2). Catalysed by glycine cleavage system P protein (glycine dehydrogenase) subunit 1: gcvPA (AASFL403_02365); glycine cleavage system P protein (glycine dehydrogenase) subunit 2: gcvPB (AASFL403_02360).
Step 2: [Protein]-S8-aminomethyldihydrolipoyllysine + Tetrahydrofolate <=> Dihydrolipoylprotein + 5,10-Methylenetetrahydrofolate + Ammonia (R04125, EC 2.1.2.10). Catalysed by glycine cleavage system T protein (aminomethyltransferase): gcvT (AASFL403_02370).
Step 3: Dihydrolipoylprotein => Lipoylprotein. Dihydrolipoylprotein + NAD+ <=> Lipoylprotein + NADH + H+ (R03815, EC 1.8.1.4). Catalysed by dihydrolipoyl dehydrogenase: lpdA.
Step 4: From the substrate of step 2: Glycine + Tetrahydrofolate => Ammonia + 5,10-Methylenetetrahydrofolate. Glycine + Tetrahydrofolate + NAD+ <=> 5,10-Methylenetetrahydrofolate + Ammonia + CO2 + NADH + H+ (R01221, EC 1.4.1.27). Catalysed by glycine cleavage system P protein (glycine dehydrogenase) subunit 1: gcvPA; glycine cleavage system P protein (glycine dehydrogenase) subunit 2: gcvPB; dihydrolipoyl dehydrogenase: lpdA; glycine cleavage system T protein (aminomethyltransferase): gcvT; glycine cleavage system H protein: gcvH (AASFL403_02375).

Serine biosynthesis, glycerate-3P => serine (module M00020, complete in this genome):
Step 1: 3-Phospho-D-glycerate => 3-Phosphonooxypyruvate. 3-Phospho-D-glycerate + NAD+ <=> 3-Phosphonooxypyruvate + NADH + H+ (R01513, EC 1.1.1.95). Catalysed by D-3-phosphoglycerate dehydrogenase / 2-oxoglutarate reductase: AASFL403_03305, serA (AASFL403_04860).
Step 2: 3-Phosphonooxypyruvate => O-Phospho-L-serine. O-Phospho-L-serine + 2-Oxoglutarate <=> 3-Phosphonooxypyruvate + L-Glutamate (R04173, EC 2.6.1.52). Catalysed by phosphoserine aminotransferase: serC (AASFL403_12445).
Step 3: O-Phospho-L-serine => L-Serine. O-Phospho-L-serine + H2O <=> L-Serine + Orthophosphate (R00582, EC 3.1.3.3). Catalysed by phosphoserine phosphatase: ysaA (AASFL403_06085).

Cysteine biosynthesis, serine => cysteine (module M00021, complete in this genome):
Step 1: L-Serine => O-Acetyl-L-serine. L-Serine + Acetyl-CoA <=> O-Acetyl-L-serine + CoA (R00586, EC 2.3.1.30). Catalysed by serine O-acetyltransferase: cysE (AASFL403_22350).
Step 2: O-Acetyl-L-serine + Hydrogen sulfide => L-Cysteine. O-Acetyl-L-serine + Hydrogen sulfide <=> L-Cysteine + Acetate (R00897, EC 2.5.1.47). Catalysed by cysteine synthase: cysK (AASFL403_14160), cysK (AASFL403_18645).

Phosphate acetyltransferase-acetate kinase pathway, acetyl-CoA => acetate (module M00579, complete in this genome):
Step 1: Acetyl-CoA <=> Acetyl phosphate. Acetyl-CoA + Orthophosphate <=> CoA + Acetyl phosphate (R00230, EC 2.3.1.8). Catalysed by putative phosphotransacetylase: AASFL403_09790.
Step 2: Acetyl phosphate <=> Acetate. ATP + Acetate <=> ADP + Acetyl phosphate (R00315, EC 2.7.2.1). Catalysed by acetate kinase: AASFL403_05180.

Reductive pentose phosphate cycle (Calvin cycle) (module M00165, partly present):
Step 1: CO2 + D-Ribulose 1,5-bisphosphate => 3-Phospho-D-glycerate. Reaction R00024. No gene is listed for this step.
Step 2: 3-Phospho-D-glycerate <=> 3-Phospho-D-glyceroyl phosphate. Reaction R01512 (AASFL403_18160), as in step 7 of module M00001.
Step 3: 3-Phospho-D-glyceroyl phosphate <=> D-Glyceraldehyde 3-phosphate. Reaction R01061 (gap), as in step 6 of module M00001.
Step 4: D-Glyceraldehyde 3-phosphate <=> Glycerone phosphate. Reaction R01015 (tpiA), as in step 5 of module M00001.
Step 5: D-Glyceraldehyde 3-phosphate + Glycerone phosphate <=> D-Fructose 1,6-bisphosphate. Reaction R01068 (fba, AASFL403_19240), as in step 4 of module M00001.
Step 6: D-Fructose 1,6-bisphosphate => D-Fructose 6-phosphate. D-Fructose 1,6-bisphosphate + H2O <=> D-Fructose 6-phosphate + Orthophosphate (R00762, EC 3.1.3.11). Catalysed by fructose-1,6-bisphosphatase II: glpX (AASFL403_07155).
Step 7: D-Fructose 6-phosphate + D-Glyceraldehyde 3-phosphate <=> D-Erythrose 4-phosphate + D-Xylulose 5-phosphate. Reaction R01067 (tkt), as in step 8 of module M00004.
Step 8: D-Erythrose 4-phosphate + Glycerone phosphate => Sedoheptulose 1,7-bisphosphate. Sedoheptulose 1,7-bisphosphate <=> Glycerone phosphate + D-Erythrose 4-phosphate (R01829, EC 4.1.2.13). Catalysed by fructose-bisphosphate aldolase, class II: fba, AASFL403_19240.
Step 9: From the product of step 7: D-Erythrose 4-phosphate + D-Fructose 6-phosphate <=> Sedoheptulose 7-phosphate + D-Glyceraldehyde 3-phosphate. Reaction R08575 (fsa), as in step 7 of module M00004.
Step 10: From the product of step 8: Sedoheptulose 1,7-bisphosphate => Sedoheptulose 7-phosphate. Reaction R01845. No gene is listed for this step.
Step 11: Sedoheptulose 7-phosphate + D-Glyceraldehyde 3-phosphate <=> D-Ribose 5-phosphate + D-Xylulose 5-phosphate. Reaction R01641 (tkt), as in step 6 of module M00004.
Step 12: D-Ribose 5-phosphate <=> D-Ribulose 5-phosphate. Reaction R01056 (rpiA), as in step 5 of module M00004.
Step 13: From the product of step 11: D-Xylulose 5-phosphate <=> D-Ribulose 5-phosphate. Reaction R01529 (rpe), as in step 4 of module M00004.
Step 14: D-Ribulose 5-phosphate => D-Ribulose 1,5-bisphosphate. Reaction R01523. No gene is listed for this step.

Semi-phosphorylative Entner-Doudoroff pathway, gluconate => glycerate-3P (module M00308, partly present):
Step 1: D-Gluconic acid => 2-Dehydro-3-deoxy-D-gluconate. Reaction R01538. No gene is listed for this step.
Step 2: 2-Dehydro-3-deoxy-D-gluconate => 2-Dehydro-3-deoxy-6-phospho-D-gluconate. ATP + 2-Dehydro-3-deoxy-D-gluconate <=> ADP + 2-Dehydro-3-deoxy-6-phospho-D-gluconate (R01541, EC 2.7.1.45). Catalysed by 2-dehydro-3-deoxygluconokinase: AASFL403_02220, AASFL403_15755.
Step 3: 2-Dehydro-3-deoxy-6-phospho-D-gluconate <=> D-Glyceraldehyde 3-phosphate + Pyruvate (R05605, EC 4.1.2.14). Catalysed by 2-dehydro-3-deoxyphosphogluconate aldolase / (4S)-4-hydroxy-2-oxoglutarate aldolase: AASFL403_02225.
Step 4: D-Glyceraldehyde 3-phosphate <=> 3-Phospho-D-glyceroyl phosphate. Reaction R01061 (gap), as in step 6 of module M00001.
Step 5: 3-Phospho-D-glyceroyl phosphate <=> 3-Phospho-D-glycerate. Reaction R01512 (AASFL403_18160), as in step 7 of module M00001.

Further reactions:
  Acetyl-CoA => Malonyl-CoA. ATP + Acetyl-CoA + HCO3- <=> ADP + Orthophosphate + Malonyl-CoA (R00742, EC 6.4.1.2). Catalysed by acetyl-CoA carboxylase, biotin carboxylase subunit: accC (AASFL403_04505); acetyl-CoA carboxylase carboxyl transferase subunit alpha: AASFL403_11610; acetyl-CoA carboxylase carboxyl transferase subunit beta: accD (AASFL403_11615); acetyl-CoA carboxylase biotin carboxyl carrier protein: accB (AASFL403_04500).
  Phosphoenolpyruvate => Oxaloacetate. Orthophosphate + Oxaloacetate <=> H2O + Phosphoenolpyruvate + CO2 (R00345, EC 4.1.1.31). Catalysed by phosphoenolpyruvate carboxylase: ppc (AASFL403_00075).
  Hydrogen peroxide => Oxygen. 2 Hydrogen peroxide <=> Oxygen + 2 H2O (R00009, EC 1.11.1.6). Catalysed by catalase: AASFL403_09310, AASFL403_21165.
  Glycine => L-Serine. 5,10-Methylenetetrahydrofolate + Glycine + H2O <=> Tetrahydrofolate + L-Serine (R00945, EC 2.1.2.1). Catalysed by glycine hydroxymethyltransferase: AASFL403_21625.
  (S)-Malate <=> Pyruvate. (S)-Malate + NAD+ <=> Pyruvate + CO2 + NADH + H+ (R00214, EC 1.1.1.38). Catalysed by malate dehydrogenase (oxaloacetate-decarboxylating): AASFL403_06770, AASFL403_14970.
  Acetate => Acetyl-CoA. ATP + Acetate + CoA <=> AMP + Diphosphate + Acetyl-CoA (R00235, EC 6.2.1.1). Catalysed by acetyl-CoA synthetase: AASFL403_08075, acsA (AASFL403_08955).
  10-Formyltetrahydrofolate => 5,10-Methenyltetrahydrofolate. 5,10-Methenyltetrahydrofolate + H2O <=> 10-Formyltetrahydrofolate + H+ (R01655, EC 3.5.4.9). Catalysed by methylenetetrahydrofolate dehydrogenase (NADP+) / methenyltetrahydrofolate cyclohydrolase: folD (AASFL403_04530); methenyltetrahydrofolate cyclohydrolase: AASFL403_13085.
  5,10-Methenyltetrahydrofolate => 5,10-Methylenetetrahydrofolate. 5,10-Methylenetetrahydrofolate + NADP+ <=> 5,10-Methenyltetrahydrofolate + NADPH (R01220, EC 1.5.1.5). Catalysed by methylenetetrahydrofolate dehydrogenase (NADP+) / methenyltetrahydrofolate cyclohydrolase: folD.
  3-Oxopropanoate => Acetyl-CoA. 3-Oxopropanoate + CoA + NAD+ <=> Acetyl-CoA + CO2 + NADH + H+ (R00705, EC 1.2.1.18, 1.2.1.27). Catalysed by malonate-semialdehyde dehydrogenase (acetylating) / methylmalonate-semialdehyde dehydrogenase: iolA (AASFL403_01520).
  3-Oxopropanoate => Acetyl-CoA. 3-Oxopropanoate + CoA + NADP+ <=> Acetyl-CoA + CO2 + NADPH + H+ (R00706, EC 1.2.1.18). Catalysed by malonate-semialdehyde dehydrogenase (acetylating) / methylmalonate-semialdehyde dehydrogenase: iolA.
  D-Ribose 5-phosphate <=> 5-Phospho-alpha-D-ribose 1-diphosphate. ATP + D-Ribose 5-phosphate <=> AMP + 5-Phospho-alpha-D-ribose 1-diphosphate (R01049, EC 2.7.6.1). Catalysed by ribose-phosphate pyrophosphokinase: prs (AASFL403_18235), prs (AASFL403_18750).
  (Z)-But-2-ene-1,2,3-tricarboxylate <=> (2S,3R)-3-Hydroxybutane-1,2,3-tricarboxylate. (2S,3R)-3-Hydroxybutane-1,2,3-tricarboxylate <=> (Z)-But-2-ene-1,2,3-tricarboxylate + H2O (R04425, EC 4.2.1.99). Catalysed by aconitate hydratase A / 2-methylisocitrate dehydratase: acnA.
  Pyruvate => Acetyl-CoA. Pyruvate + CoA + NAD+ <=> Acetyl-CoA + CO2 + NADH + H+ (R00209, EC 1.2.1.104). Catalysed by pyruvate dehydrogenase E1 component subunit alpha: pdhA (AASFL403_06230); pyruvate dehydrogenase E1 component subunit beta: acoB (AASFL403_06235); dihydrolipoyl dehydrogenase: lpdA; pyruvate dehydrogenase E2 component (dihydrolipoyllysine-residue acetyltransferase): AASFL403_06240.
  Crotonoyl-CoA => Butanoyl-CoA. Butanoyl-CoA + NAD+ <=> Crotonoyl-CoA + NADH + H+ (R01171, EC 1.3.1.44). Catalysed by enoyl-[acyl-carrier protein] reductase / trans-2-enoyl-CoA reductase (NAD+): AASFL403_02715.
  (S)-3-Hydroxybutanoyl-CoA <=> Acetoacetyl-CoA. (S)-3-Hydroxybutanoyl-CoA + NADP+ <=> Acetoacetyl-CoA + NADPH + H+ (R01976, EC 1.1.1.157). Catalysed by 3-hydroxybutyryl-CoA dehydrogenase: AASFL403_05175.
  2-Oxoglutarate => Succinyl-CoA. 2-Oxoglutarate + CoA + NAD+ <=> Succinyl-CoA + CO2 + NADH + H+ (R08549, EC 1.2.1.105). Catalysed by 2-oxoglutarate dehydrogenase E1 component: AASFL403_09540; dihydrolipoyl dehydrogenase: lpdA; 2-oxoglutarate dehydrogenase E2 component (dihydrolipoamide succinyltransferase): odhB.
  alpha-D-Glucose 6-phosphate <=> beta-D-Fructose 6-phosphate (R02740, EC 5.3.1.9). Catalysed by glucose-6-phosphate isomerase: AASFL403_13240.
  L-Serine => Ammonia + Pyruvate. L-Serine <=> Pyruvate + Ammonia (R00220, EC 4.3.1.17, 4.3.1.19). Catalysed by L-serine dehydratase: sdaAB (AASFL403_03145), sdaAA (AASFL403_03150); threonine dehydratase: ilvA (AASFL403_15710).
  Formate => CO2. Formate + NAD+ <=> H+ + CO2 + NADH (R00519, EC 1.17.1.9). Catalysed by formate dehydrogenase major subunit: fdhF (AASFL403_02740), fdhF (AASFL403_14750).
  D-Gluconic acid => 6-Phospho-D-gluconate. ATP + D-Gluconic acid <=> ADP + 6-Phospho-D-gluconate (R01737, EC 2.7.1.12). Catalysed by gluconokinase: gntK (AASFL403_02440).
  Formaldehyde => Formate. S-(Hydroxymethyl)glutathione + NAD+ <=> S-Formylglutathione + NADH + H+ (R06983, EC 1.1.1.284). Catalysed by S-(hydroxymethyl)glutathione dehydrogenase / alcohol dehydrogenase: AASFL403_07115.
  Links beta-D-Glucose and D-Glucono-1,5-lactone. beta-D-Glucose + NAD+ <=> D-Glucono-1,5-lactone + NADH + H+ (R01520, EC 1.1.1.47). Catalysed by glucose 1-dehydrogenase: AASFL403_00400.
  Links beta-D-Glucose and D-Glucono-1,5-lactone. beta-D-Glucose + NADP+ <=> D-Glucono-1,5-lactone + NADPH + H+ (R01521, EC 1.1.1.47). Catalysed by glucose 1-dehydrogenase: AASFL403_00400.

Modules complete in this genome:
  Serine biosynthesis, glycerate-3P => serine (M00020)
  Cysteine biosynthesis, serine => cysteine (M00021)
  Formaldehyde assimilation, ribulose monophosphate pathway (M00345)
  Citrate cycle, first carbon oxidation, oxaloacetate => 2-oxoglutarate (M00010)
  Citrate cycle, second carbon oxidation, 2-oxoglutarate => oxaloacetate (M00011)
  Glycolysis, core module involving three-carbon compounds (M00002)
  Pentose phosphate pathway (Pentose phosphate cycle) (M00004)
  PRPP biosynthesis, ribose-5P => PRPP (M00005)
  Pentose phosphate pathway, oxidative phase, glucose-6P => ribulose-5P (M00006)
  Glycolysis (Embden-Meyerhof pathway), glucose => pyruvate (M00001)
  Pentose phosphate pathway, non-oxidative phase, fructose-6P => ribose-5P (M00007)
  Citrate cycle (TCA cycle, Krebs cycle) (M00009)
  Glycine cleavage system (M00621)
  Phosphate acetyltransferase-acetate kinase pathway, acetyl-CoA => acetate (M00579)
  Pentose phosphate pathway, archaea, fructose-6P => ribose-5P (M00580)
  CAM (Crassulacean acid metabolism), dark (M00168)
  Pyruvate oxidation, pyruvate => acetyl-CoA (M00307)
